One subsystem of Generated by homology with MetaCyc database (JunGeng/Microbiota-D3), a genome-scale metabolic model of an organism or community that the file does not name: 3 reactions and 3 genes.

1. dTDP kinase, EC 2.7.4.6
   ATP + dTDP => ADP + dTTP  (system)
   Genes: WP_002566493.1
   Rhea 27683; KEGG R02093

2. dCTP deaminase, EC 3.5.4.13
   dCTP + H+ + H2O => ammonium + dUTP  (system)
   Genes: WP_002576112.1
   Rhea 22681; KEGG R02325

3. dTMP synthase;thymidylate synthase;5,10-methylenetetrahydrofolate:dUMP C-methyltransferase, EC 2.1.1.45
   dUMP + (-)CH2H4folate => DIHYDROFOLATE-GLU-N + dTMP  (system)
   Genes: WP_002578252.1
   Rhea 12105; KEGG R02101

Genes: WP_002566493.1, WP_002576112.1, WP_002578252.1

Subsystem: pyrimidine deoxyribonucleotides de novo biosynthesis II